Reactions with no subsystem in Bacteroides vulgatus ERR2221259
Subsystem of AGORA2 Bacteroides vulgatus ERR2221259, a genome-scale metabolic model of Bacteroides vulgatus ERR2221259, version 2.01. It holds 10 reactions and 1 gene.

1. ATP synthase (four protons for one ATP), periplasmatic (ATPS4pp)
   ADP [cytosol] + 4 H+ [periplasm] + phosphate [cytosol] -> ATP [cytosol] + H2O [cytosol] + 3 H+ [cytosol]

2. cytochrome oxidase bd (ubiquinol-8: 2 protons), periplasmatic (CYTBDpp)
   2 H+ [cytosol] + 0.5 O2 [cytosol] + Ubiquinol-8 [cytosol] -> H2O [cytosol] + 2 H+ [periplasm] + Ubiquinone-8 [cytosol]

3. hydrogen:ferredoxin oxidoreductase (HYD4), EC 1.12.7.2
   Reduced ferredoxin -> Oxidized ferredoxin + Hydrogen  (cytosol)

4. hydrogenase (ubiquinone-8: 2 protons), periplasmatic (HYD1pp)
   Hydrogen [cytosol] + 2 H+ [cytosol] + Ubiquinone-8 [cytosol] -> 2 H+ [periplasm] + Ubiquinol-8 [cytosol]

5. NADH dehydrogenase (ubiquinone-8 ) (NADH5), EC 1.6.5.3
   H+ + NADH + Ubiquinone-8 -> NAD+ + Ubiquinol-8  (cytosol)
   Genes: ERR2221259.contigs.RAST.CDS.3417

6. NADH dehydrogenase (ubiquinone-8 & 3.5 protons), periplasmatic (NADH6pp)
   4.5 H+ [cytosol] + NADH [cytosol] + Ubiquinone-8 [cytosol] -> 3.5 H+ [periplasm] + NAD+ [cytosol] + Ubiquinol-8 [cytosol]

7. NADH dehydrogenase (demethylmenaquinone-8 & 0 protons) (NADH9), EC 1.6.5.3
   2-Demethylmenaquinone 8 + H+ + NADH -> 2-Demethylmenaquinol 8 + NAD+  (cytosol)
   Genes: ERR2221259.contigs.RAST.CDS.3417

8. cytochrome oxidase bd (menaquinol-8: 2 protons), periplasmatic (CYTBD2pp)
   2 H+ [cytosol] + Menaquinol 8 [cytosol] + 0.5 O2 [cytosol] -> H2O [cytosol] + 2 H+ [periplasm] + Menaquinone 8 [cytosol]

9. NADH dehydrogenase (menaquinone-8 & 0 protons) (NADH10), EC 1.6.5.3
   H+ + Menaquinone 8 + NADH -> Menaquinol 8 + NAD+  (cytosol)
   Genes: ERR2221259.contigs.RAST.CDS.3417

10. bio1
   0.0030965 10-Formyltetrahydrofolate + 0.0030965 2-Demethylmenaquinone 8 + 0.0030965 5-Methyltetrahydrofolate + 0.0030965 acyl carrier protein + 0.025011 Peptidoglycan polymer (n subunits) + 0.0030965 Adenosylcobalamin + 0.42793 L-alanine + 0.0030965 S-Adenosyl-L-methionine + 0.2467 L-arginine + 0.20083 L-asparagine + 0.20083 L-aspartate + 40.1102 ATP + 0.0030965 calcium(2+) + 0.0030965 Chloride + 0.010648 cardiolipin (tetraoctadecanoyl, n-C18:0) + 0.010648 cardiolipin (14-methyl-hexadecanoyl, anteiso-C17) + 0.010648 cardiolipin (15-methyl-hexadecanoyl, iso-C17) + 0.0030965 CoA + 0.0030965 Co2+ + 0.025011 core oligosaccharide lipid A + 0.084104 CTP + 0.0030965 Cu2+ + 0.076147 L-cysteine + 0.018421 dATP + 0.013623 dCTP + 0.013623 dGTP + DNA replication + 0.02504 dTDP-L-rhamnose + 0.018421 dTTP + 0.0030965 FAD + 0.0030965 Fe2+ + 0.0030965 Fe3+ + 0.21909 L-glutamine + 0.21909 L-glutamate + 0.50987 Glycine + 0.0030965 Reduced glutathione + 0.13541 GTP + 35.5403 H2O + 0.079264 L-histidine + 0.2418 L-isoleucine + 0.0030965 potassium + 0.02504 KDO(2)-lipid IV(A) with laurate + 0.37539 L-leucine + 0.28544 L-lysine + 0.1278 L-methionine + 0.0030965 magnesium + 0.0030965 Mn2+ + 0.0030965 Menaquinone 8 + 0.0030965 NAD+ + 0.0030965 NADP+ + 0.010648 phosphatidylethanolamine (dioctadecanoyl, n-C18:0) + 0.010648 Phosphatidylethanolamine (14-methyl-hexadecanoyl, anteiso-C17) + 0.010648 Phosphatidylethanolamine (15-methyl-hexadecanoyl, iso-C17) + 0.010648 Phosphatidylglycerol (dioctadecanoyl, n-C18:0) + 0.010648 Phosphatidylglycerol (14-methyl-hexadecanoyl, anteiso-C17) + 0.010648 Phosphatidylglycerol (15-methyl-hexadecanoyl, iso-C17) + 0.15452 L-phenylalanine + 0.0030965 Protoheme + 0.18435 L-proline + Protein biosynthesis + 0.0030965 Putrescine + 0.0030965 Pyridoxal 5-phosphate + 0.0030965 Ubiquinone-8 + 0.0030965 Riboflavin + RNA transcription + 0.17946 L-serine + 0.0030965 Siroheme + 0.0030965 sulfate + 0.0030965 Spermidine + 0.0030965 5,6,7,8-Tetrahydrofolate + 0.0030965 Thiamine diphosphate + 0.21107 L-threonine + 0.047202 L-tryptophan + 0.12068 L-tyrosine + 0.025011 Undecaprenyl diphosphate + 0.090832 UTP + 0.35223 L-valine + 0.0030965 Zinc -> 0.025011 Peptidoglycan polymer (n-1 subunits) + 40 ADP + 0.0030965 apoprotein + Produced biomass + 0.0030965 Cobinamide + 0.0030965 5,6-Dimethylbenzimidazole + 40 H+ + 39.9969 phosphate + 0.48461 Diphosphate  (cytosol)